Xylene degradation in Secundilactobacillus paracollinoides DSM 15502 = JCM 11969
Subsystem of Lactobacillus paracollinoides DSM 15502 = JCM 11969 (Tjmoutinho/Lactobacillus), a genome-scale metabolic model of Secundilactobacillus paracollinoides DSM 15502 = JCM 11969. It holds 3 reactions and 2 genes.
The model file names no subsystems; reactions are grouped by the subsystem or pathway that their identifiers have in BiGG, VMH, KEGG or MetaCyc, so a group may be only a fragment of its pathway.

- H2O + 2-Hydroxy-6-oxo-7-methylocta-2,4-dienoate <=> H+ + Oxopent-4-enoate + Isobutyrate in the cytosol. 2-Hydroxy-6-oxo-7-methylocta-2,4-dienoate acylhydrolase (EC 3.7.1.-), encoded by 1423785_._4_._peg_._2357.
- Acetate + H+ + Oxopent-4-enoate <=> H2O + 2-Hydroxy-6-oxo-hept-2,4-dienoate in the cytosol. 2-hydroxymuconic semi-aldehyde (m-xylene) (EC 3.7.1.-), encoded by 1423785_._4_._peg_._2357.
- NAD + CoA + Propanal <=> NADH + H+ + Propionyl-CoA in the cytosol. propanal:NAD+ oxidoreductase (CoA-acylating) (EC 1.2.1.-, 1.2.1.87), encoded by 1423785_._4_._peg_._2391.

Genes: 1423785_._4_._peg_._2357, 1423785_._4_._peg_._2391